One subsystem of The Consensus Genome-Scale Metabolic Model of Yeast (hongzhonglu/digital_cell_course), a genome-scale metabolic model of Saccharomyces cerevisiae S288C: 34 reactions and 26 genes.

reaction | equation | compartment | EC | gene rule | PMID
alcohol acyltransferase (hexanoyl-CoA) | ethanol + hexanoyl-CoA <=> coenzyme A + ethyl hexanoate | mitochondrion | 2.3.1.84 | EHT1 or EEB1 | -
alcohol acyltransferase (octanoyl-CoA) | ethanol + octanoyl-CoA <=> coenzyme A + ethyl octanoate | mitochondrion | 2.3.1.84 | EHT1 or EEB1 | -
alcohol acyltransferase (butyryl-CoA) | ethanol + butanoyl-CoA <=> coenzyme A + ethyl butanoate | mitochondrion | 2.3.1.84 | EHT1 or EEB1 | -
alcohol acetyltransferase (hexanol) | acetyl-CoA + hexanol <=> coenzyme A + hexyl acetate | mitochondrion | 2.3.1.84 | ATF2 or ATF1 or EAT1 | -
alcohol acyltransferase (decanoyl-CoA) | ethanol + decanoyl-CoA <=> coenzyme A + ethyl decanoate | mitochondrion | 2.3.1.84 | EHT1 or EEB1 | -
pyruvate decarboxylase (aldedyde-forming) | 2-oxobutanoate + H+ => carbon dioxide + propanal | cytoplasm | 4.1.1.1 | PDC6 or PDC1 or PDC5 | -
aldehyde dehydrogenase (1-propanol, NAD) | H+ + NADH + propanal => NAD + propanol | cytoplasm | 1.1.1.-, 1.1.1.1, 1.1.1.284 | ADH5 or SFA1 or ADH1 | -
alcohol acetyltransferase (propanol) | acetyl-CoA + propanol => coenzyme A + propyl acetate | cytoplasm | 2.3.1.84 | ATF2 or ATF1 or EAT1 | -
aldehyde dehydrogenase (1-propanol, NADP) | H+ + NADPH + propanal => NADP(+) + propanol | cytoplasm | 1.1.1.-, 1.1.1.2 | ADH7 or YPR1 or ADH6 | -
aldehyde dehydrogenase | H2O + NAD + propanal <=> H+ + NADH + propionate | cytoplasm | 1.2.1.5 | ALD2 or ALD3 or ALD4 | -
aldehyde dehydrogenase (1-propanol, NAD) | H+ + NADH + propanal => NAD + propanol | mitochondrion | 1.1.1.1 | ADH4 or ADH3 | -
2-oxo acid decarboxylase | 4-methylthio-2-oxobutanoate + H+ <=> carbon dioxide + methional | cytoplasm | 4.1.1.1 | ARO9 | -
aldehyde dehydrogenase (methionol, NAD) | H+ + NADH + methional => NAD + methionol | cytoplasm | 1.1.1.-, 1.1.1.1, 1.1.1.284 | ADH5 or SFA1 or ADH1 | -
alcohol acetyltransferase (methionol) | acetyl-CoA + methionol => coenzyme A + methionyl acetate | cytoplasm | 2.3.1.84 | ATF2 or ATF1 or EAT1 | -
aldehyde dehydrogenase (methionol, NADP) | H+ + NADPH + methional => NADP(+) + methionol | cytoplasm | 1.1.1.-, 1.1.1.2 | ADH7 or YPR1 or ADH6 | -
aldehyde dehydrogenase (methionol, NAD) | H+ + NADH + methional => NAD + methionol | mitochondrion | 1.1.1.1 | ADH4 or ADH3 | -
pyruvate decarboxylase (hydroxy-phenyl) | 3-(4-hydroxyphenyl)pyruvate + H+ => carbon dioxide + (4-hydroxyphenyl)acetaldehyde | cytoplasm | 4.1.1.1 | PDC6 or PDC1 or PDC5 | -
aldehyde dehydrogenase (tyrosol, NAD) | H+ + NADH + (4-hydroxyphenyl)acetaldehyde => NAD + tyrosol | cytoplasm | 1.1.1.-, 1.1.1.1, 1.1.1.284 | ADH5 or SFA1 or ADH1 | -
alcohol acetyltransferase (tyrosol) | acetyl-CoA + tyrosol => coenzyme A + tyrosyl acetate | cytoplasm | 2.3.1.84 | ATF2 or ATF1 or EAT1 | -
aldehyde dehydrogenase (tyrosol, NADP) | H+ + NADPH + (4-hydroxyphenyl)acetaldehyde => NADP(+) + tyrosol | cytoplasm | 1.1.1.-, 1.1.1.2 | ADH7 or YPR1 or ADH6 | -
aldehyde dehydrogenase (tyrosol, NAD) | H+ + NADH + (4-hydroxyphenyl)acetaldehyde => NAD + tyrosol | mitochondrion | 1.1.1.1 | ADH4 or ADH3 | -
short-chain-fatty-acid-CoA ligase (propionate) | ATP + coenzyme A + propionate <=> AMP + diphosphate + propionyl-CoA | peroxisome | 6.2.1.3 | FAA1 or FAA2 or FAA3 or FAA4 | -
alcohol acyltransferase (propionyl-CoA) | ethanol + propionyl-CoA <=> coenzyme A + ethyl propionate | mitochondrion | 2.3.1.84 | EHT1 or EEB1 | -
ethyl-(2S)-lactate esterase, c | (S)-lactate + ethanol + H+ <=> H2O + ethyl (2S)-lactate | cytoplasm | 3.1.-.- | IAH1 | -
ethyl-(2R)-lactate esterase, c | (R)-lactate + ethanol + H+ <=> H2O + ethyl (2R)-lactate | cytoplasm | 3.1.-.- | IAH1 | -
diethyl-succinate esterase, c | 2 ethanol + 2 H+ + succinate <=> 2 H2O + diethyl succinate | cytoplasm | 3.1.-.- | IAH1 | -
monoethyl-succinate esterase, c | ethanol + H+ + succinate <=> H2O + monoethyl succinate | cytoplasm | 3.1.-.- | IAH1 | -
ethyl-benzoate esterase, c | ethanol + H+ + Benzoate <=> H2O + ethyl benzoate | cytoplasm | 3.1.-.- | IAH1 | -
ethyl-pyruvate esterase, c | ethanol + H+ + pyruvate <=> H2O + ethyl pyruvate | cytoplasm | 3.1.-.- | IAH1 | -
benzyl-acetate esterase, c | acetate + H+ + benzyl alcohol <=> H2O + benzyl acetate | cytoplasm | 3.1.-.- | IAH1 | -
isobutyraldehyde dehydrogenase, c | H2O + isobutyraldehyde + NAD <=> 2 H+ + NADH + isobutyrate | cytoplasm | 1.2.1.3 | ALD4 or ALD6 | -
ethyl-isobutyrate esterase, c | ethanol + H+ + isobutyrate <=> H2O + ethyl isobutyrate | cytoplasm | 3.1.-.- | IAH1 | -
2-methylbutanal dehydrogenase, c | 2-methylbutanal + H2O + NAD <=> 2 H+ + NADH + 2-methylbutyrate | cytoplasm | 1.2.1.3 | ALD4 or ALD6 | -
ethyl-2-methylbutyrate esterase, c | ethanol + H+ + 2-methylbutyrate <=> H2O + ethyl 2-methylbutyrate | cytoplasm | 3.1.-.- | IAH1 | -

Genes: EHT1, EEB1, ATF2, ATF1, EAT1, PDC6, PDC1, PDC5, ADH5, SFA1, ADH1, ADH4, ADH3, ADH7, YPR1, ADH6, ARO9, ALD2, ALD3, ALD4, FAA1, FAA2, FAA3, FAA4, IAH1, ALD6

Subsystem: Fatty acid ester pathway